A KEGG organism pathway
Organism: Salmonella enterica subsp. enterica serovar Typhimurium U288 (Prokaryotes > Bacteria > Enterobacteria > Salmonella)
Projected from a reference pathway through KEGG orthologs, so not all of it need apply to this organism.
Only part of this genome's gene assignments is listed here.

Genes:
  flgA (STU288_02195): flagellar basal body P-ring biosynthesis protein FlgA [K02386]
  flgB (STU288_02200): flagellar basal body rod protein FlgB [K02387]
  flgC (STU288_02205): flagellar basal body rod protein FlgC [K02388]
  flgD (STU288_02210): flagellar basal body rod modification protein [K02389]
  flgE (STU288_02215): flagellar hook protein FlgE [K02390]
  flgF (STU288_02220): flagellar basal body rod protein FlgF [K02391]
  flgG (STU288_02225): flagellar basal body rod protein FlgG [K02392]
  flgH (STU288_02230): flagellar basal body L-ring protein [K02393]
  flgI (STU288_02235): flagellar basal body P-ring protein [K02394]
  flgJ (STU288_02240): flagellar rod assembly protein/muramidase FlgJ [K02395]
  flgK (STU288_02245): flagellar hook-associated protein FlgK [K02396]
  flgL (STU288_02250): flagellar hook-associated protein FlgL [K02397]
  STU288_02190: anti-sigma28 factor FlgM [K02398]
  STU288_02185: flagella synthesis chaperone protein FlgN [K02399]
  flhA (STU288_05975): flagellar biosynthesis protein FlhA [K02400]
  flhB (STU288_05980): flagellar biosynthesis protein FlhB [K02401]
  STU288_06030: transcriptional activator FlhC [K02402]
  STU288_06035: transcriptional activator FlhD [K02403]
  fliA (STU288_06170): flagellar biosynthesis sigma factor [K02405]
  STU288_06185: flagellin [K02406]
  STU288_14030: flagellin [K02406]
  fliD (STU288_06190): flagellar capping protein [K02407]
  fliE (STU288_06230): flagellar hook-basal body protein FliE [K02408]
  fliF (STU288_06235): flagellar MS-ring protein [K02409]
  fliG (STU288_06240): flagellar motor switch protein G [K02410]
  fliH (STU288_06245): flagellar assembly protein H [K02411]
  fliI (STU288_06250): flagellum-specific ATP synthase [K02412; EC 7.4.2.8]
  fliJ (STU288_06255): flagellar biosynthesis chaperone [K02413]
  STU288_06260: flagellar hook-length control protein [K02414]
  fliL (STU288_06265): flagellar basal body-associated protein FliL [K02415]
  fliM (STU288_06270): flagellar motor switch protein FliM [K02416]
  fliN (STU288_06275): flagellar motor switch protein FliN [K02417]
  STU288_06280: flagellar biosynthesis protein FliO [K02418]
  fliP (STU288_06285): flagellar biosynthesis protein FliP [K02419]
  fliQ (STU288_06290): flagellar biosynthesis protein FliQ [K02420]
  fliR (STU288_06295): flagellar biosynthesis protein FliR [K02421]
  fliS (STU288_06195): flagellar protein FliS [K02422]
  STU288_06200: flagellar biosynthesis protein FliT [K02423]
  STU288_06160: cystine transporter subunit [K02424]
  STU288_06165: flagella biosynthesis protein FliZ [K02425]
  STU288_06025: flagellar motor protein MotA [K02556]
  motB (STU288_06020): flagellar motor protein MotB [K02557]
  STU288_05970: flagellar protein FlhE [K03516]

This pathway is Flagellar assembly - Salmonella enterica subsp. enterica serovar Typhimurium U288.
KEGG pathway setu02040
Class: Cellular Processes > Cell motility
